Reactions with no subsystem in Aspergillus fischeri (part 2 of 7)
Subsystem of Model Exported from COBRA Toolbox (Chao-NNU/Pan-genome-sacle-metabolic-model-of-Aspergillus), a genome-scale metabolic model of Aspergillus fischeri. It holds 1279 reactions and 601 genes.

189. methanol:NAD+ oxidoreductase (1.1.1.244)
   methanol + NAD(1-) <=> formaldehyde + H+ + NADH(2-)  (cytosol)
   Genes: KAG2024260.1

190. S-(hydroxymethyl)glutathione formaldehyde-lyase (glutathione-forming)(4.4.1.22)
   formaldehyde + reduced glutathione => H+ + S-(hydroxymethyl)glutathione(1-)  (cytosol)
   Genes: KAG2016731.1

191. S-(hydroxymethyl)glutathione dehydrogenase (1.1.1.284)
   S-(hydroxymethyl)glutathione(1-) + NAD(1-) => S-formylglutathionate(1-) + H+ + NADH(2-)  (cytosol)
   Genes: KAG2026672.1

192. shikimate:NAD+ 3-oxidoreductase (1.1.1.282)
   3-dehydroshikimate + 2 H+ + NADH(2-) => NAD(1-) + shikimate  (cytosol)
   Genes: KAG2000933.1

193. L-histidinol:NAD+ oxidoreductase (1.1.1.23)
   H2O + L-histidinol(1+) + 2 NAD(1-) => 3 H+ + L-histidine zwitterion + 2 NADH(2-)  (cytosol)
   Genes: KAG2001422.1

194. L-Histidine:tRNA(His) ligase (AMP-forming) (6.1.1.21)
   ATP(4-) + L-histidine zwitterion + TRNA(His) => AMP(2-) + His-tRNA(His) + diphosphate(3-)  (cytosol)
   Genes: KAG2014819.1

195. artificial
   1.1252 Ala-tRNA(Ala) + 0.3941 Arg-tRNA(Arg) + 0.2494 Asn-tRNA(Asn) + 0.7296 Asp-tRNA(Asp) + 0.0162 Cys-tRNA(Cys) + 0.2585 Gln-tRNA(Gln) + 0.7402 Glu-tRNA(Glu) + 0.7122 Gly-tRNA(Gly) + 18.0785 GTP(4-) + 19.0785 H2O + 0.1626 His-tRNA(His) + 0.4726 Ile-tRNA(Ile) + 0.7269 Leu-tRNA(Leu) + 0.7019 Lys-tRNA(Lys) + 0.1243 Met-tRNA(Met) + 0.3284 Phe-tRNA(Phe) + 0.4039 Pro-tRNA(Pro) + 0.4547 Ser-tRNA(Ser) + 0.4694 Thr-tRNA(Thr) + 0.0697 Trp-tRNA(Trp) + 0.2502 Tyr-tRNA(Tyr) + 0.649 Val-tRNA(Val) => 18.0785 GDP(3-) + 26.7439 H+ + 18.0785 phosphate + protein + 1.1252 TRNA(Ala) + 0.3941 TRNA(Arg) + 0.2494 TRNA(Asn) + 0.7296 TRNA(Asp) + 0.0162 TRNA(Cys) + 0.2585 TRNA(Gln) + 0.7402 tRNA(Glu) + 0.7122 TRNA(Gly) + 0.1626 TRNA(His) + 0.4726 TRNA(Ile) + 0.7269 TRNA(Leu) + 0.7019 TRNA(Lys) + 0.1243 TRNA(Met) + 0.3284 TRNA(Phe) + 0.4039 TRNA(Pro) + 0.4547 TRNA(Ser) + 0.4694 TRNA(Thr) + 0.0697 TRNA(Trp) + 0.2502 TRNA(Tyr) + 0.649 TRNA(Val)  (cytosol)

196. 2'-Deoxyguanosine 5'-diphosphate:oxidized-thioredoxin 2'-oxidoreductase (1.17.4.1)
   GDP(3-) + reduced thioredoxin => dGDP(3-) + H2O + oxidized thioredoxin  (cytosol)
   Genes: KAG2024513.1

197. GDP phosphohydrolase (3.6.1.5|3.6.1.6|3.6.1.42)
   dGDP(3-) + H2O => dGMP(2-) + H+ + phosphate  (cytosol)
   Genes: KAG2012723.1

198. ATP:dGMP phosphotransferase (2.7.4.8|2.7.4.12)
   ATP(4-) + dGMP(2-) => ADP(3-) + dGDP(3-)  (cytosol)
   Genes: KAG2002174.1

199. GTP:pyruvate 2-O-phosphotransferase (2.7.1.40)
   GDP(3-) + H+ + phosphonatoenolpyruvate => GTP(4-) + pyruvate  (cytosol)
   Genes: KAG2025746.1

200. GTP:cytidine 5'-phosphotransferase (2.7.1.48)
   cytidine + GTP(4-) => CMP(2-) + GDP(3-) + H+  (cytosol)
   Genes: KAG2024984.1

201. cytidine-5'-monophosphate phosphohydrolase (3.1.3.5|3.1.3.91)
   CMP(2-) + H2O => cytidine + phosphate  (cytosol)
   Genes: KAG2001611.1

202. ATP:cytidine 5'-phosphotransferase (2.7.1.48)
   ATP(4-) + cytidine => ADP(3-) + CMP(2-) + H+  (cytosol)
   Genes: KAG2024984.1

203. dATP:cytidine 5'-phosphotransferase (2.7.1.48)
   cytidine + dATP(4-) => CMP(2-) + dADP(3-) + H+  (cytosol)
   Genes: KAG2024984.1

204. ITP:cytidine 5'-phosphotransferase (2.7.1.48)
   cytidine + ITP(4-) => CMP(2-) + H+ + IDP(3-)  (cytosol)
   Genes: KAG2024984.1

205. dCTP:cytidine 5'-phosphotransferase (2.7.1.48)
   cytidine + dCTP(4-) => CMP(2-) + dCDP(3-) + H+  (cytosol)
   Genes: KAG2024984.1

206. UTP:cytidine 5'-phosphotransferase (2.7.1.48)
   cytidine + UTP(4-) => CMP(2-) + H+ + UDP(3-)  (cytosol)
   Genes: KAG2024984.1

207. 2'-Deoxyuridine 5'-diphosphate:oxidized-thioredoxin 2'-oxidoreductase (1.17.4.1)
   reduced thioredoxin + UDP(3-) => dUDP(3-) + H2O + oxidized thioredoxin  (cytosol)
   Genes: KAG2024513.1

208. (2.7.1.40)
   H+ + phosphonatoenolpyruvate + UDP(3-) => pyruvate + UTP(4-)  (cytosol)
   Genes: KAG2025746.1

209. pyruvate carboxy-lyase (acetaldehyde-forming) (4.1.1.1)
   H+ + pyruvate => acetaldehyde + CO2  (cytosol)
   Genes: KAG2016890.1 or KAG2017050.1

210. pyruvate decarboxylase facilitated (4.1.1.1)
   acetaldehyde + H+ + pyruvate => (R)-acetoin + CO2  (cytosol)
   Genes: KAG2016890.1 or KAG2017050.1

211. (R.R)-Butane-2.3-diol:NAD+ oxidoreductase (1.1.1.4)
   (R)-acetoin + H+ + NADH(2-) <=> (R,R)-butane-2,3-diol + NAD(1-)  (cytosol)
   Genes: KAG2019477.1

212. D-Glycerate:NAD+ 2-oxidoreductase (1.1.1.29)
   D-glycerate + NAD(1-) <=> H+ + 3-hydroxypyruvate + NADH(2-)  (cytosol)
   Genes: KAG2019568.1 or KAG2009213.1

213. D-Glycerate:NADP+ 2-oxidoreductase (1.1.1.79|1.1.1.81)
   H+ + 3-hydroxypyruvate + NADPH(4-) => D-glycerate + NADP(3-)  (cytosol)
   Genes: KAG2006569.1

214. ATP:(R)-glycerate 2-phosphotransferase (2.7.1.165)
   ATP(4-) + D-glycerate => 2-phosphonato-D-glycerate(3-) + ADP(3-) + H+  (cytosol)
   Genes: KAG2025458.1

215. D-phosphoglycerate 2.3-phosphomutase (5.4.2.11|5.4.2.12)
   3-phosphonato-D-glycerate(3-) <=> 2-phosphonato-D-glycerate(3-)  (cytosol)
   Genes: KAG2024871.1

216. ATP:(R)-glycerate 3-phosphotransferase (2.7.1.31)
   ATP(4-) + D-glycerate => 3-phosphonato-D-glycerate(3-) + ADP(3-) + H+  (cytosol)
   Genes: KAG2025276.1

217. L-Homoserine:NAD+ oxidoreductase (1.1.1.3)
   L-aspartic acid 4-semialdehyde betaine + H+ + NADH(2-) => L-homoserine zwitterion + NAD(1-)  (cytosol)
   Genes: KAG2016969.1

218. ATP:L-homoserine O-phosphotransferase (2.7.1.39)
   ATP(4-) + L-homoserine zwitterion => ADP(3-) + H+ + O-phosphonato-L-homoserine(2-)  (cytosol)
   Genes: KAG2006574.1

219. O-phospho-L-homoserine phosphate-lyase (adding water L-threonine-forming) (4.2.3.1)
   H2O + O-phosphonato-L-homoserine(2-) => phosphate + L-threonine zwitterion  (cytosol)
   Genes: KAG2024598.1

220. L-Threonine:tRNA(Thr) ligase (AMP-forming) (6.1.1.3)
   ATP(4-) + L-threonine zwitterion + TRNA(Thr) => AMP(2-) + diphosphate(3-) + Thr-tRNA(Thr)  (cytosol)
   Genes: KAG2027433.1

221. L-threonine ammonia-lyase (4.3.1.17|4.3.1.19)
   L-threonine zwitterion => 2-oxobutanoate + ammonium  (cytosol)
   Genes: KAG2024605.1

222. propanoyl-CoA:formate C-propanoyltransferase (2.3.1.54)_0_1_1_0_1_0_1_1_0_1_0_1_1_0_1_0_1_1_0_1_0_1_1_0_1
   2-oxobutanoate + coenzyme A(4-) <=> formate + propionyl-CoA(4-)  (cytosol)

223. CTP:formate 2'-oxidoreductase (1.1.98.6)
   CTP(4-) + formate + H+ => CO2 + dCTP(4-) + H2O  (cytosol)
   Genes: KAG2019400.1

224. dCTP:uridine 5'-phosphotransferase (2.7.1.48)
   dCTP(4-) + uridine => dCDP(3-) + H+ + UMP(2-)  (cytosol)
   Genes: KAG2024984.1

225. UMP/CMP kinase (2.7.4.14|2.7.4.4)
   ATP(4-) + UMP(2-) => ADP(3-) + UDP(3-)  (cytosol)
   Genes: KAG2026528.1

226. UDP phosphohydrolase (3.6.1.5|3.6.1.6)
   H2O + UDP(3-) => H+ + phosphate + UMP(2-)  (cytosol)
   Genes: KAG2025597.1

227. (2.7.4.3)
   UMP(2-) + UTP(4-) => 2 UDP(3-)  (cytosol)
   Genes: KAG2027794.1 or KAG2028186.1

228. uracil phosphoribosyltransferas (3.2.2.-)
   H2O + UMP(2-) => aldehydo-D-ribose 5-phosphate(2-) + uracil  (cytosol)

229. sedoheptulose-7-phosphate:D-glyceraldehyde-3-phosphate glycolaldehyde transferase (2.2.1.1)
   aldehydo-D-ribose 5-phosphate(2-) + D-xylulose 5-phosphate <=> D-glyceraldehyde 3-phosphate(2-) + sedoheptulose 7-phosphate(2-)  (cytosol)
   Genes: KAG2002886.1 or KAG2009192.1

230. D-glyceraldehyde-3-phosphate:NAD+ oxidoreductase (phosphorylating) (1.2.1.12|1.2.1.59)
   D-glyceraldehyde 3-phosphate(2-) + NAD(1-) + phosphate => 3-phosphonato-D-glyceroyl phosphate(4-) + H+ + NADH(2-)  (cytosol)
   Genes: KAG2007727.1

231. 2.5-diamino-6-(5-phospho-D-ribitylamino)pyrimidin-4(3H)-one:NAD+ 1'-oxidoreductase (1.1.1.302)
   2,5-diamino-4-hydroxy-6-(5-phosphonatoribosylamino)pyrimidine + H+ + NADH(2-) => 2,5-diamino-6-(1-D-ribitylamino)pyrimidin-4(3H)-one 5'-phosphate(2-) + NAD(1-)  (cytosol)
   Genes: KAG2025358.1

232. (5.4.99.28)
   2,5-diamino-6-(1-D-ribitylamino)pyrimidin-4(3H)-one 5'-phosphate(2-) + H2O + H+ => 5-amino-6-(5-phosphoribitylamino)uracil(2-) + ammonium  (cytosol)
   Genes: KAG2021548.1

233. (3.1.3.-)
   5-amino-6-(5-phosphoribitylamino)uracil(2-) + H2O => 5-amino-6-(D-ribitylamino)uracil + phosphate  (cytosol)

234. 5-amino-6-(D-ribitylamino)uracil butanedionetransferase (2.5.1.78)
   5-amino-6-(D-ribitylamino)uracil + (2S)-2-hydroxy-3-oxobutyl phosphate(2-) <=> 6,7-dimethyl-8-(1-D-ribityl)lumazine(1-) + 2 H2O + H+ + phosphate  (cytosol)
   Genes: KAG2024399.1

235. 6.7-Dimethyl-8-(1-D-ribityl)lumazine:6.7-dimethyl-8-(1-D-ribityl)lumazine 2.3-butanediyltransferase (2.5.1.9)
   2 6,7-dimethyl-8-(1-D-ribityl)lumazine(1-) + H+ => 5-amino-6-(D-ribitylamino)uracil + riboflavin(1-)  (cytosol)
   Genes: KAG2016767.1

236. BIOMASS - artificial
   0.253 (1->3)-beta-D-glucan 1 g [cytosol] + 0.048 ash 1 g [cytosol] + 60 ATP(4-) [cytosol] + 0.0001 biotinate [cytosol] + 0.01 chitin 1 g [cytosol] + 0.0001 coenzyme A(4-) [cytosol] + 0.005 DNA 1 g [cytosol] + 0.0001 ferricytochrome c [cytosol] + 0.0001 ferrocytochrome c [cytosol] + 0.1 glycogen 1 g [cytosol] + 60 H2O [cytosol] + 0.07 mannan 1 g [cytosol] + 0.04 phospholipid 1 g [cytosol] + 0.4 protein [cytosol] + 0.0001 ubiquinone-6 [mitochondrion] + 0.0001 retinoate [cytosol] + 0.0001 riboflavin(1-) [cytosol] + 0.058 RNA 1 g [cytosol] + 0.001 sterol [endoplasmic reticulum] + 0.0001 (6S)-5,6,7,8-tetrahydrofolate [cytosol] + 0.0001 thiamine(+) triphosphate(4-) [cytosol] + 0.015 Trehalose 1 g [cytosol] => 60 ADP(3-) [cytosol] + biomass 1 gDCW [cytosol] + 60 H+ [cytosol] + 60 phosphate [cytosol]

237. (S)-malate:NAD+ oxidoreductase (1.1.1.37|1.1.1.299)
   (S)-malate + NAD(1-) <=> H+ + NADH(2-) + oxaloacetate(2-)  (cytosol)
   Genes: KAG2021882.1 or KAG2025915.1

238. (R,R)-Butane-2,3-diol:NAD+ oxidoreductase, EC 1.1.1.4
   meso-butane-2,3-diol + NAD(1-) <=> (R)-acetoin + H+ + NADH(2-)  (cytosol)
   Genes: KAG2019477.1

239. D-Mannitol:NAD+ 2-oxidoreductase (1.1.1.67)
   D-mannitol + NAD(1-) <=> D-fructose + H+ + NADH(2-)  (cytosol)
   Genes: KAG2009139.1

240. D-Mannitol:NAD+ 2-oxidoreductase (1.1.1.11|1.1.1.67)
   D-fructose + H+ + NADPH(4-) => D-mannitol + NADP(3-)  (cytosol)
   Genes: KAG2009139.1

241. D-Glucose:D-fructose oxidoreductase (1.1.99.28)
   D-fructose + alpha-D-glucose => D-glucono-1,5-lactone + D-sorbitol  (cytosol)
   Genes: KAG2021590.1

242. Melibiitol galactohydrolase (3.2.1.22)
   D-galactopyranose + D-sorbitol <=> H2O + melibiitol  (cytosol)
   Genes: KAG2009370.1 or KAG2009371.1

243. UDP-glucose:D-fructose 2-D-glucosyltransferase (2.4.1.13)
   D-fructose + UDP-D-glucose(2-) => H+ + sucrose + UDP(3-)  (cytosol)
   Genes: KAG2003877.1

244. sucrose glucohydrolase (3.2.1.20|3.2.1.26|3.2.1.48|3.2.1.10)
   H2O + sucrose => D-fructose + alpha-D-glucose  (cytosol)
   Genes: KAG2027126.1 or KAG2002860.1

245. dATP:D-fructose 6-phosphotransferase (2.7.1.1)
   dATP(4-) + D-fructose => dADP(3-) + beta-D-fructofuranose 6-phosphate(2-) + H+  (cytosol)
   Genes: KAG2014689.1

246. D-Fructose 6-phosphate:D-glyceraldehyde-3-phosphate glycolaldehyde transferase (2.2.1.1)
   D-erythrose 4-phosphate(2-) + D-xylulose 5-phosphate <=> beta-D-fructofuranose 6-phosphate(2-) + D-glyceraldehyde 3-phosphate(2-)  (cytosol)
   Genes: KAG2002886.1 or KAG2009192.1

247. sedoheptulose-7-phosphate:D-glyceraldehyde-3-phosphate glyceronetransferase (2.2.1.2)
   D-glyceraldehyde 3-phosphate(2-) + sedoheptulose 7-phosphate(2-) <=> D-erythrose 4-phosphate(2-) + beta-D-fructofuranose 6-phosphate(2-)  (cytosol)
   Genes: KAG2018931.1

248. Phosphoenolpyruvate:D-erythrose-4-phosphate C-(1-carboxyvinyl)transferase (phosphate hydrolysing. 2-carboxy-2-oxoethyl-forming) (2.5.1.54)
   D-erythrose 4-phosphate(2-) + H2O + phosphonatoenolpyruvate => 2-dehydro-3-deoxy-D-arabino-heptonate 7-phosphate + phosphate  (cytosol)
   Genes: KAG2022019.1 or KAG2026967.1

249. 2-Dehydro-3-deoxy-D-arabino-heptonate 7-phosphate phosphate-lyase (cyclyzing) (4.2.3.4)
   2-dehydro-3-deoxy-D-arabino-heptonate 7-phosphate => 3-dehydroquinate + phosphate  (cytosol)
   Genes: KAG2009173.1

250. sedoheptulose 1.7-bisphosphate D-glyceraldehyde-3-phosphate-lyase (4.1.2.13)
   glycerone phosphate + D-erythrose 4-phosphate(2-) <=> sedoheptulose 1,7-bisphosphate(4-)  (cytosol)
   Genes: KAG2016955.1

251. Sedoheptulose 1.7-bisphosphate 1-phosphohydrolase (3.1.3.11|3.1.3.37)
   H2O + sedoheptulose 1,7-bisphosphate(4-) => phosphate + sedoheptulose 7-phosphate(2-)  (cytosol)
   Genes: KAG2027183.1

252. ATP:Sedoheptulose 7-phosphate 1-phosphotransferase (2.7.1.11)
   CTP(4-) + sedoheptulose 7-phosphate(2-) => CDP(3-) + H+ + sedoheptulose 1,7-bisphosphate(4-)  (cytosol)
   Genes: KAG2012454.1

253. NTP:pyruvate O2-phosphotransferase (2.7.1.40)
   CDP(3-) + H+ + phosphonatoenolpyruvate => CTP(4-) + pyruvate  (cytosol)
   Genes: KAG2025746.1

254. CTP:1.2-diacyl-sn-glycerol 3-phosphotransferase (2.7.1.174)
   1,2-diacyl-sn-glycerol + CTP(4-) => CDP(3-) + H+ + phosphatidate  (cytosol)
   Genes: KAG2014884.1

255. CDP phosphohydrolase (3.6.1.5)
   CDP(3-) + H2O => CMP(2-) + H+ + phosphate  (cytosol)
   Genes: KAG2025597.1

256. CTP:phosphatidate cytidyltransferase (2.7.7.41)
   CTP(4-) + H+ + phosphatidate => CDP-diacylglycerol(2-) + diphosphate(3-)  (cytosol)
   Genes: KAG2028121.1

257. CDP-diacylglycerol:myo-inositol 3-phosphatidyltransferase (2.7.8.11)
   CDP-diacylglycerol(2-) + myo-Inositol => CMP(2-) + H+ + 1-phosphatidyl-1D-myo-inositol(1-)  (cytosol)
   Genes: KAG2012553.1

258. ATP:1-phosphatidyl-1D-myo-inositol 3-phosphotransferase (2.7.1.137|2.7.1.154), EC 2.7.11.1
   ATP(4-) + 1-phosphatidyl-1D-myo-inositol(1-) => ADP(3-) + H+ + 1-phosphatidyl-1D-myo-inositol 3-phosphate(3-)  (cytosol)
   Genes: KAG2018996.1

259. ATP:1-phosphatidyl-1D-myo-inositol-3-phosphate 5-phosphotransferase (2.7.1.150)
   ATP(4-) + 1-phosphatidyl-1D-myo-inositol 3-phosphate(3-) => ADP(3-) + H+ + 1-phosphatidyl-1D-myo-inositol 3,5-bisphosphate(5-)  (cytosol)
   Genes: KAG2025752.1

260. phosphatidylinositol 3.5-bisphosphate 5-phosphatase (3.1.3.-)
   H2O + 1-phosphatidyl-1D-myo-inositol 3,5-bisphosphate(5-) => phosphate + 1-phosphatidyl-1D-myo-inositol 3-phosphate(3-)  (cytosol)

261. 1-Phosphatidyl-1D-myo-inositol 3-phosphate 3-phosphohydrolase (3.1.3.64|3.1.3.67)
   H2O + 1-phosphatidyl-1D-myo-inositol 3-phosphate(3-) => phosphate + 1-phosphatidyl-1D-myo-inositol(1-)  (cytosol)
   Genes: KAG2025364.1

262. ATP:1-Phosphatidyl-1D-myo-inositol 4-phosphotransferase (2.7.1.67)
   ATP(4-) + 1-phosphatidyl-1D-myo-inositol(1-) => ADP(3-) + H+ + 1-phosphatidyl-1D-myo-inositol 4-phosphate(3-)  (cytosol)
   Genes: KAG2014669.1

263. ATP:1-phosphatidyl-1D-myo-inositol-4-phosphate 5-phosphotransferase (2.7.1.68)
   ATP(4-) + 1-phosphatidyl-1D-myo-inositol 4-phosphate(3-) => ADP(3-) + H+ + 1-phosphatidyl-1D-myo-inositol 4,5-bisphosphate(5-)  (cytosol)
   Genes: KAG2007843.1

264. Phosphatidyl-myo-inositol-4.5-bisphosphate 4-phosphohydrolase (3.1.3.36)
   H2O + 1-phosphatidyl-1D-myo-inositol 4,5-bisphosphate(5-) => phosphate + 1-phosphatidyl-1D-myo-inositol 4-phosphate(3-)  (cytosol)
   Genes: KAG2016703.1

265. phosphatidyl-myo-inositol-4-phosphate 4-phosphohydrolase (3.1.3.-)
   H2O + 1-phosphatidyl-1D-myo-inositol 4-phosphate(3-) => phosphate + 1-phosphatidyl-1D-myo-inositol(1-)  (cytosol)

266. 1-Phosphatidyl-D-myo-inositol inositolphosphohydrolase (3.1.4.3|3.1.4.11|4.6.1.13)
   H2O + 1-phosphatidyl-1D-myo-inositol(1-) => 1,2-diacyl-sn-glycerol + H+ + 1D-myo-inositol 1-phosphate  (cytosol)
   Genes: KAG2026350.1

267. ATP:1.2-diacylglycerol 3-phosphotransferase (2.7.1.107)
   1,2-diacyl-sn-glycerol + ATP(4-) => ADP(3-) + H+ + phosphatidate  (cytosol)
   Genes: KAG2024760.1 or KAG2027429.1

268. (3.1.3.4)
   H2O + phosphatidate => 1,2-diacyl-sn-glycerol + phosphate  (cytosol)
   Genes: KAG2014652.1

269. CDPethanolamine:1.2-diacylglycerol ethanolaminephosphotransferase (2.7.8.1)
   1,2-diacyl-sn-glycerol + CDP-ethanolamine(1-) => CMP(2-) + H+ + phosphatidylethanolamine zwitterion  (cytosol)
   Genes: KAG2006590.1

270. S-adenosyl-L-methionine:phosphatidylethanolamine N-methyltransferase (2.1.1.17)
   S-adenosyl-L-methionine zwitterion + phosphatidylethanolamine zwitterion <=> S-adenosyl-L-homocysteine zwitterion + 2 H+ + phosphatidyl-N-methylethanolamine  (cytosol)
   Genes: KAG2021554.1

271. S-adenosyl-L-methionine:phosphatidyl-N-methylethanolamine N-methyltransferase (2.1.1.16|2.1.1.71)
   S-adenosyl-L-methionine zwitterion + phosphatidyl-N-methylethanolamine <=> S-adenosyl-L-homocysteine zwitterion + 2 H+ + phosphatidyl-N,N-dimethylethanolamine  (cytosol)
   Genes: KAG2002169.1

272. S-adenosyl-L-methionine:phosphatidyl-N-dimethylethanolamine N-methyltransferase (2.1.1.16|2.1.1.71)
   S-adenosyl-L-methionine zwitterion + phosphatidyl-N,N-dimethylethanolamine <=> S-adenosyl-L-homocysteine zwitterion + H+ + 1,2-diacyl-sn-glycero-3-phosphocholine  (cytosol)
   Genes: KAG2002169.1

273. S-adenosyl-L-methionine:catechol O-methyltransferase (2.1.1.6)
   S-adenosyl-L-methionine zwitterion + Catechol <=> S-adenosyl-L-homocysteine zwitterion + guaiacol + 2 H+  (cytosol)
   Genes: KAG2024274.1 or KAG2026536.1

274. S-Adenosyl-L-homocysteine hydrolase (3.3.1.1)
   S-adenosyl-L-homocysteine zwitterion + H2O + H+ <=> adenosine + L-homocysteine zwitterion  (cytosol)
   Genes: KAG2022115.1

275. Adenosine aminohydrolase (3.5.4.4)
   adenosine + H2O + H+ => inosine + ammonium  (cytosol)
   Genes: KAG2019231.1 or KAG2024358.1

276. Inosine ribohydrolase (3.2.2.2)
   H2O + inosine => hypoxanthine + D-ribose  (cytosol)
   Genes: KAG2025511.1

277. Hypoxanthine:oxygen oxidoreductase (1.17.3.2)
   H2O + hypoxanthine + dioxygen => hydrogen peroxide + 9H-xanthine  (cytosol)
   Genes: KAG2003906.1

278. xanthine:NAD+ oxidoreductase (1.17.1.4)
   H2O + NAD(1-) + 9H-xanthine => 3 H+ + NADH(2-) + Urate C5H4N4O3  (cytosol)
   Genes: KAG2012467.1

279. sn-Glycerol-3-phosphate:NAD+ 2-oxidoreductase (1.1.1.8|1.1.1.94)
   glycerone phosphate + H+ + NADH(2-) => sn-glycerol 3-phosphate(2-) + NAD(1-)  (cytosol)
   Genes: KAG2014700.1

280. CDP-diacylglycerol:sn-glycerol-3-phosphate 3-phosphatidyltransferase (2.7.8.5)
   CDP-diacylglycerol(2-) + sn-glycerol 3-phosphate(2-) => CMP(2-) + H+ + 1-(3-sn-phosphatidyl)-sn-glycerol 3-phosphate  (cytosol)
   Genes: KAG2022036.1

281. Phosphatidylglycerophosphate phosphohydrolase (3.1.3.27)
   H2O + 1-(3-sn-phosphatidyl)-sn-glycerol 3-phosphate => phosphatidylglycerol(1-) + phosphate  (cytosol)
   Genes: KAG2027123.1

282. Phosphatidylglycerol cholinephosphohydrolase (3.1.4.3)
   H2O + phosphatidylglycerol(1-) => 1,2-diacyl-sn-glycerol + sn-glycerol 3-phosphate(2-) + H+  (cytosol)
   Genes: KAG2019077.1

283. (2.7.8.2)
   1,2-diacyl-sn-glycerol + CDP-choline(1-) => CMP(2-) + 1,2-diacyl-sn-glycero-3-phosphocholine  (cytosol)
   Genes: KAG2006520.1

284. phosphatidylcholine acylhydrolase (3.1.1.4|3.1.1.5), EC 3.1.1.32
   2 H2O + 1,2-diacyl-sn-glycero-3-phosphocholine => 2 fatty acid + sn-glycero-3-phosphocholine + H+  (cytosol)
   Genes: KAG2014845.1 or KAG2002167.1

285. sn-Glycero-3-phosphocholine glycerophosphohydrolase (3.1.4.2|3.1.4.46)
   sn-glycero-3-phosphocholine + H2O => choline + sn-glycerol 3-phosphate(2-) + H+  (cytosol)
   Genes: KAG2025552.1

286. phosphatidylcholine 2-acylhydrolase (3.1.1.4)
   H2O + 1,2-diacyl-sn-glycero-3-phosphocholine => 1-O-acyl-sn-glycero-3-phosphocholine(1+) + fatty acid  (cytosol)
   Genes: KAG2011042.1

287. 1-Acyl-sn-glycero-3-phosphocholine acylhydrolase (3.1.1.5)
   1-O-acyl-sn-glycero-3-phosphocholine(1+) + H2O => fatty acid + sn-glycero-3-phosphocholine + H+  (cytosol)
   Genes: KAG2014845.1 or KAG2002167.1

288. phosphatidylcholine phosphatidohydrolase (3.1.4.4)
   H2O + 1,2-diacyl-sn-glycero-3-phosphocholine => choline + 2 H+ + phosphatidate  (cytosol)
   Genes: KAG2007816.1

289. Phosphatidate 1 g (monounsaturated) transport
   2 H+ + phosphatidate => 0.6582 phosphatidate 1 g (monounsaturated)  (cytosol)

290. Phosphocholine 1 g (monounsaturated) transport
   1,2-diacyl-sn-glycero-3-phosphocholine => 0.7454 Phosphocholine 1 g (monounsaturated)  (cytosol)

291. (S)-malate:NAD+ oxidoreductase (decarboxylating) (1.1.1.38|1.1.1.39)
   (S)-malate + NAD(1-) => CO2 + NADH(2-) + pyruvate  (cytosol)
   Genes: KAG2006617.1

292. salicylate.NADH:oxygen oxidoreductase (5-hydroxylating) (1.14.13.-)
   H+ + NADH(2-) + dioxygen + salicylate => 2,3-dihydroxybenzoate + H2O + NAD(1-)  (cytosol)

293. 2.3-dihydroxybenzoate carboxy-lyase (4.1.1.46)
   2,3-dihydroxybenzoate + H+ => Catechol + CO2  (cytosol)
   Genes: KAG2021888.1

294. D-Glyceraldehyde:NAD+ oxidoreductase (1.2.1.3)
   D-glyceraldehyde + H2O + NAD(1-) => D-glycerate + 2 H+ + NADH(2-)  (cytosol)
   Genes: KAG2002709.1

295. salicylate.NADH:oxygen oxidoreductase (1-hydroxylating. decarboxylating) (1.14.13.1)
   2 H+ + NADH(2-) + dioxygen + salicylate => Catechol + CO2 + H2O + NAD(1-)  (cytosol)
   Genes: KAG2003916.1 or KAG2012742.1

296. 3-aminopropanal:NAD+ oxidoreductase (1.2.1.3|1.2.1.5|1.2.1.19)
   3-aminopropanal + H2O + NAD(1-) => beta-alanine zwitterion + H+ + NADH(2-)  (cytosol)
   Genes: KAG2010682.1 or KAG2026926.1 or KAG2019458.1 or KAG2007716.1

297. (R)-Pantoate:beta-alanine ligase (AMP-forming) (6.3.2.1)
   beta-alanine zwitterion + ATP(4-) + (R)-pantoate => AMP(2-) + H+ + (R)-pantothenate + diphosphate(3-)  (cytosol)
   Genes: KAG2025612.1

298. ATP:pantothenate 4'-phosphotransferase (2.7.1.33)
   ATP(4-) + (R)-pantothenate => (R)-4'-phosphonatopantothenate(3-) + ADP(3-) + H+  (cytosol)
   Genes: KAG2006518.1

299. (R)-4'-phosphopantothenate:L-cysteine ligase (ATP-utilizing) (6.3.2.51)
   (R)-4'-phosphonatopantothenate(3-) + ATP(4-) + L-cysteine zwitterion => N-[(R)-4-phosphonatopantothenoyl]-L-cysteinate(3-) + AMP(2-) + H+ + diphosphate(3-)  (cytosol)
   Genes: KAG2006496.1

300. N-[(R)-4'-Phosphopantothenoyl]-L-cysteine carboxy-lyase (4.1.1.36)
   N-[(R)-4-phosphonatopantothenoyl]-L-cysteinate(3-) + H+ => CO2 + D-pantetheine 4'-phosphate(2-)  (cytosol)

301. ATP:pantetheine-4'-phosphate adenylyltransferase (2.7.7.3)
   ATP(4-) + H+ + D-pantetheine 4'-phosphate(2-) => 3'-dephospho-CoA(2-) + diphosphate(3-)  (cytosol)
   Genes: KAG2021897.1

302. ATP:dephospho-CoA 3'-phosphotransferase (2.7.1.24)
   ATP(4-) + 3'-dephospho-CoA(2-) => ADP(3-) + coenzyme A(4-) + H+  (cytosol)
   Genes: KAG2026360.1

303. 6-Carboxyhyxanoate:CoA ligase (AMP-forming) (6.2.1.14)
   ATP(4-) + coenzyme A(4-) + pimelate(2-) => AMP(2-) + pimeloyl-CoA(5-) + diphosphate(3-)  (cytosol)

304. long-chain-fatty-acid:CoA ligase (AMP-forming) (6.2.1.3)
   (9Z)-oleate + ATP(4-) + coenzyme A(4-) => (9Z)-oleoyl-CoA + AMP(2-) + H+ + diphosphate(3-)  (cytosol)
   Genes: KAG2007656.1 or KAG2005168.1

305. acyl-CoA desaturase (1.14.19.1)
   (9Z)-oleoyl-CoA + 2 ferrocytochrome b5 + 2 H+ + dioxygen => (9Z,12Z)-linoleoyl-CoA + 2 ferricytochrome b5 + 2 H2O  (cytosol)
   Genes: KAG2021887.1 or KAG2021825.1

306. acyl-CoA desaturase (1.14.19.1)
   (9Z,12Z)-linoleoyl-CoA + 2 ferrocytochrome b5 + 2 H+ + dioxygen => (9Z,12Z,15Z)-alpha-linolenoyl-CoA + 2 ferricytochrome b5 + 2 H2O  (cytosol)
   Genes: KAG2021887.1 or KAG2021825.1

307. NADH:ferricytochrome-b5 oxidoreductase (1.6.2.2)
   2 ferricytochrome b5 + NADH(2-) <=> 2 ferrocytochrome b5 + H+ + NAD(1-)  (cytosol)
   Genes: KAG2012658.1 or KAG2011044.1

308. sphinganine,ferrocytochrome b5:oxygen oxidoreductase (C4-hydroxylating)(1.14.18.5)
   2 ferrocytochrome b5 + 2 H+ + dioxygen + sphinganine(1+) => 2 ferricytochrome b5 + H2O + phytosphingosine(1+)  (cytosol)
   Genes: KAG2010776.1

309. acyl-CoA:sphingosine N-acyltransferase (2.3.1.24|2.3.1.291)
   phytosphingosine(1+) + tetracosanoyl-CoA => ceramide B (C24) + coenzyme A(4-) + H+  (cytosol)
   Genes: KAG2024481.1 or KAG2019505.1

310. dihydroceramide.ferrocytochrome b5:oxygen oxidoreductase (4.5-dehydrogenating) (1.14.19.17)
   ceramide B (C24) + 2 ferrocytochrome b5 + 2 H+ + dioxygen => ceramide C (C24) + 2 ferricytochrome b5 + 3 H2O  (cytosol)
   Genes: KAG2024541.1

311. N-Acylsphingosine amidohydrolase (3.5.1.23)
   ceramide C (C24) + H2O => sphingosine(1+) + lignocerate  (cytosol)
   Genes: KAG2028080.1

312. acyl-CoA:sphingosine N-acyltransferase (2.3.1.24)
   sphingosine(1+) + tetracosanoyl-CoA => ceramide C (C24) + coenzyme A(4-) + H+  (cytosol)
   Genes: KAG2024481.1 or KAG2019505.1

313. dihydroceramide.ferrocytochrome b5:oxygen oxidoreductase (4.5-dehydrogenating) (1.14.19.17)
   ceramide C (C24) + 2 ferrocytochrome b5 + 2 H+ + 2 dioxygen => ceramide D (C24) + 2 ferricytochrome b5 + H2O  (cytosol)
   Genes: KAG2024541.1

314. long-chain-fatty-acid:CoA ligase (AMP-forming) (6.2.1.3)
   ATP(4-) + coenzyme A(4-) + tetradecanoate => AMP(2-) + diphosphate(3-) + myristoyl-CoA(4-)  (cytosol)
   Genes: KAG2007656.1 or KAG2005168.1

315. long-chain-fatty-acid---CoA ligase (6.2.1.3)
   ATP(4-) + coenzyme A(4-) + palmitate => AMP(2-) + palmitoyl-CoA(4-) + diphosphate(3-)  (cytosol)
   Genes: KAG2007656.1 or KAG2005168.1

316. acyl-CoA desaturase (1.14.19.1)
   2 ferrocytochrome b5 + 2 H+ + dioxygen + palmitoyl-CoA(4-) => (9Z)-palmitoleoyl-CoA + 2 ferricytochrome b5 + 2 H2O  (cytosol)
   Genes: KAG2021887.1 or KAG2021825.1

317. Palmitoyl-CoA:L-serine C-palmitoyltransferase (decarboxylating) (2.3.1.50)
   H+ + palmitoyl-CoA(4-) + L-serine zwitterion => 3-dehydrosphinganinium(1+) + CO2 + coenzyme A(4-)  (cytosol)
   Genes: KAG2009355.1

318. Sphinganine:NADP+ 3-oxidoreductase (1.1.1.102)
   3-dehydrosphinganinium(1+) + H+ + NADPH(4-) => NADP(3-) + sphinganine(1+)  (cytosol)
   Genes: KAG2010839.1 or KAG2026142.1

319. acyl-CoA:sphingosine N-acyltransferase (2.3.1.24)
   hexacosanoyl-CoA + sphinganine(1+) => ceramide A (C26) + coenzyme A(4-) + H+  (cytosol)
   Genes: KAG2024481.1 or KAG2019505.1

320. dihydroceramide.ferrocytochrome b5:oxygen oxidoreductase (4.5-dehydrogenating) (1.14.19.17)
   ceramide A (C26) + 2 ferrocytochrome c + 2 H+ + dioxygen => ceramide C (C26) + 2 ferricytochrome c + 2 H2O  (cytosol)
   Genes: KAG2024541.1

321. dihydroceramide.ferrocytochrome b5:oxygen oxidoreductase (4.5-dehydrogenating) (1.14.19.17)
   ceramide C (C26) + 2 ferrocytochrome b5 + 2 H+ + 2 dioxygen => ceramide D (C26) + 2 ferricytochrome b5 + H2O  (cytosol)
   Genes: KAG2024541.1

322. N-Acylsphingosine amidohydrolase (3.5.1.23)
   ceramide C (C26) + H2O => cerotate + sphingosine(1+)  (cytosol)
   Genes: KAG2028080.1

323. long-chain-fatty-acid---CoA ligase (6.2.1.3)
   ATP(4-) + coenzyme A(4-) + cerotate => AMP(2-) + hexacosanoyl-CoA + diphosphate(3-)  (cytosol)
   Genes: KAG2007656.1 or KAG2005168.1

324. acyl-CoA:sphingosine N-acyltransferase (2.3.1.24)
   hexacosanoyl-CoA + sphingosine(1+) => ceramide C (C26) + coenzyme A(4-) + H+  (cytosol)
   Genes: KAG2024481.1 or KAG2019505.1

325. long-chain-fatty-acid---CoA ligase (6.2.1.3)
   ATP(4-) + coenzyme A(4-) + H+ + stearate => AMP(2-) + diphosphate(3-) + stearoyl-CoA(4-)  (cytosol)
   Genes: KAG2007656.1 or KAG2005168.1

326. acyl-CoA desaturase (1.14.19.1)
   2 ferrocytochrome b5 + 2 H+ + dioxygen + stearoyl-CoA(4-) => (9Z)-oleoyl-CoA + 2 ferricytochrome b5 + 2 H2O  (cytosol)
   Genes: KAG2021887.1 or KAG2021825.1

327. long-chain-fatty-acid---CoA ligase (6.2.1.3)
   ATP(4-) + coenzyme A(4-) + lignocerate => AMP(2-) + diphosphate(3-) + tetracosanoyl-CoA  (cytosol)
   Genes: KAG2007656.1 or KAG2005168.1

328. acyl-CoA:sphingosine N-acyltransferase (2.3.1.24|2.3.1.291)
   sphinganine(1+) + tetracosanoyl-CoA => ceramide A (C24) + coenzyme A(4-) + H+  (cytosol)
   Genes: KAG2024481.1 or KAG2019505.1

329. dihydroceramide.ferrocytochrome b5:oxygen oxidoreductase (4.5-dehydrogenating) (1.14.19.17)
   ceramide A (C24) + 2 ferrocytochrome c + 2 H+ + dioxygen => ceramide C (C24) + 2 ferricytochrome c + 2 H2O  (cytosol)
   Genes: KAG2024541.1

330. zeta-Carotene, hydrogen-donor:oxygen oxidoreductase (1.3.5.6|1.3.99.26|1.3.99.28|1.3.99.30|1.3.99.31)
   2 ferricytochrome c + all-trans-zeta-carotene => 2 ferrocytochrome c + neurosporene  (cytosol)
   Genes: KAG2026761.1

331. Cytochrome c apocytochrome-c-lyase (4.4.1.17)
   ferroheme b <=> ferrocytochrome c  (cytosol)
   Genes: KAG2027757.1

332. Neurosporene, hydrogen-donor:oxygen oxidoreductase (1.3.5.6|1.3.99.26|1.3.99.30|1.3.99.31)
   2 ferricytochrome c + neurosporene => 2 ferrocytochrome c + lycopene  (cytosol)
   Genes: KAG2026761.1

333. carotenoid beta-end group lyase (decyclizing) (5.5.1.19)
   lycopene => gamma-carotene  (cytosol)

334. carotenoid beta-end group lyase (decyclizing) (5.5.1.19)
   gamma-carotene => beta-Carotene  (cytosol)

335. beta-carotene:oxygen 15.15'-oxidoreductase (bond-cleaving) (1.13.11.63)
   beta-Carotene + dioxygen => 2 All-trans-Retinal  (cytosol)

336. retinal:NAD+ oxidoreductase (1.2.1.36)
   H2O + NAD(1-) + All-trans-Retinal => 2 H+ + NADH(2-) + retinoate  (cytosol)

337. glycine cleavage system (1.4.4.2|1.8.1.4|2.1.2.10)
   glycine zwitterion + NAD(1-) + (6S)-5,6,7,8-tetrahydrofolate <=> CO2 + (6R)-5,10-methylenetetrahydrofolate(2-) + NADH(2-) + ammonium  (cytosol)
   Genes: KAG2027276.1

338. 5.10-methylenetetrahydrofolate:NAD+ oxidoreductase (1.5.1.15)
   (6R)-5,10-methylenetetrahydrofolate(2-) + NAD(1-) <=> (6R)-5,10-methenyltetrahydrofolate + NADH(2-)  (cytosol)
   Genes: KAG2026859.1

339. S-Aminomethyldihydrolipoylprotein:(6S)-tetrahydrofolate aminomethyltransferase (ammonia-forming) (2.1.2.10)
   H2O + (6R)-5,10-methenyltetrahydrofolate => (6S)-5-formyltetrahydrofolate + H+  (cytosol)
   Genes: KAG2027276.1

340. 5-Formyltetrahydrofolate cyclo-ligase (ADP-forming) (6.3.3.2)
   (6S)-5-formyltetrahydrofolate + ATP(4-) => ADP(3-) + (6R)-5,10-methenyltetrahydrofolate + phosphate  (cytosol)
   Genes: KAG2006505.1

341. L-Proline:NAD+ 5-oxidoreductase (1.5.1.2)
   (S)-1-pyrroline-5-carboxylate + 2 H+ + NADH(2-) => NAD(1-) + L-proline zwitterion  (cytosol)
   Genes: KAG2014513.1

342. 4-Hydroxyphenylacetaldehyde:NAD+ oxidoreductase (1.2.1.5|1.2.1.29|1.2.1.53)
   (4-hydroxyphenyl)acetaldehyde + H2O + NAD(1-) => (4-hydroxyphenyl)acetate + 2 H+ + NADH(2-)  (cytosol)
   Genes: KAG2010682.1 or KAG2026926.1 or KAG2019458.1 or KAG2007716.1

343. 4-Hydroxyphenylacetaldehyde:NADP+ oxidoreductase (1.2.1.5)
   (4-hydroxyphenyl)acetate + 2 H+ + NADPH(4-) => (4-hydroxyphenyl)acetaldehyde + H2O + NADP(3-)  (cytosol)
   Genes: KAG2010682.1 or KAG2026926.1 or KAG2019458.1 or KAG2007716.1

344. 5.6.7.8-tetrahydrofolate:NAD+ oxidoreductase (1.5.1.3)
   NAD(1-) + (6S)-5,6,7,8-tetrahydrofolate <=> dihydrofolate(2-) + H+ + NADH(2-)  (cytosol)
   Genes: KAG2009387.1

345. 5.6.7.8-tetrahydrofolate:NADP+ oxidoreductase (1.5.1.3)
   dihydrofolate(2-) + H+ + NADPH(4-) => NADP(3-) + (6S)-5,6,7,8-tetrahydrofolate  (cytosol)
   Genes: KAG2009387.1

346. 5-Methyltetrahydrofolate:L-homocysteine S-methyltransferase (2.1.1.13)
   L-methionine zwitterion + (6S)-5,6,7,8-tetrahydrofolate <=> 5-methyltetrahydrofolate(2-) + L-homocysteine zwitterion  (cytosol)

347. S-Adenosyl-L-methionine:L-homocysteine S-methyltransferase (2.1.1.10)
   S-adenosyl-L-methionine zwitterion + L-homocysteine zwitterion => S-adenosyl-L-homocysteine zwitterion + 2 H+ + L-methionine zwitterion  (cytosol)
   Genes: KAG2026292.1

348. ethanolamine N-methyltransferase (2.1.1.-)_1_0_1_1_0_1_0_1_1_0_1_0_1_1_0_1_0_1_1_0_1_0_1_1_0
   S-adenosyl-L-methionine zwitterion + N-methylethanolamine <=> S-adenosyl-L-homocysteine zwitterion + N,N-dimethylethanolamine + 2 H+  (cytosol)

349. (2.1.1.-)
   3,4-dimethoxy cinnamic acid + S-adenosyl-L-homocysteine zwitterion + H+ => S-adenosyl-L-methionine zwitterion + ferulate(1-)  (cytosol)

350. malonyl-[acyl-carrier protein] O-methyltransferase (2.1.1.197)
   S-adenosyl-L-methionine zwitterion + malonyl-[acp] => S-adenosyl-L-homocysteine zwitterion + malonate-methylester-[acp]  (cytosol)

351. beta-ketoacyl-[acyl-carrier-protein] synthase I (2.3.1.41), EC 2.3.1.85, 2.3.1.86, 2.3.1.179, 2.3.1.-
   malonyl-[acp] + malonate-methylester-[acp] => 3-ketoglutarate-methylester-[acp] + holo-[acp]  (cytosol)
   Genes: KAG2012406.1

352. S-Adenosyl-L-methionine:zymosterol C-methyltransferase (2.1.1.41)
   S-adenosyl-L-methionine zwitterion + zymosterol => S-adenosyl-L-homocysteine zwitterion + fecosterol + 2 H+  (cytosol)
   Genes: KAG2021710.1

353. (5.3.3.5)
   fecosterol => 9xi-episterol  (cytosol)
   Genes: KAG2012462.1 or KAG2002059.1

354. episterol,ferrocytochrome b5:oxygen oxidoreductase 5,6-dehydrogenating (1.14.19.20)
   9xi-episterol + 2 ferrocytochrome b5 + 2 H+ + dioxygen => 5,7,24(28)-ergostatrienol + 2 ferricytochrome b5 + 2 H2O  (cytosol)
   Genes: KAG2026956.1

355. S-adenosyl-L-methionine carboxy-lyase [S-adenosyl 3-(methylsulfanyl)propylamine-forming] (4.1.1.50)
   S-adenosyl-L-methionine zwitterion + H+ => S-adenosylmethioninaminium + CO2  (cytosol)
   Genes: KAG2026524.1

356. S-adenosylmethioninamine:putrescine 3-aminopropyltransferase (2.5.1.16)
   S-adenosylmethioninaminium + putrescine => 5'-S-methyl-5'-thioadenosine + H+ + spermidine(3+)  (cytosol)
   Genes: KAG2027184.1

357. S-methyl-5'-thioadenosine:phosphate S-methyl-5-thio-D-ribosyl-transferase (2.4.2.28)
   5'-S-methyl-5'-thioadenosine + phosphate => S-methyl-5-thio-alpha-D-ribose 1-phosphate(2-) + adenine  (cytosol)
   Genes: KAG2025898.1